AGORA2 Bacillus atrophaeus ATCC 9372 1: Aminobenzoate degradation
Organism: Bacillus atrophaeus ATCC 9372 1
4 reactions and 9 genes.

- 4-hydroxybenzoate + proton ⇌ Carbon dioxide + Phenol in the cytosol. 4 hydroxybenzoate carboxy lyase phenol forming, encoded by BATRMS_RS12330 or WP_003327937.1.
- 4-nitrophenyl phosphate(2-) + Water → proton + hydrogenphosphate + 4-Hydroxynitrobenzene, p-Nitrophenol in the cytosol. 4-Nitrophenyl phosphate phosphohydrolase (EC 3.1.3.1, 3.1.3.2, 3.1.3.41), encoded by WP_003327981.1 or BATRMS_RS09155 or WP_003327819.1 or BATRMS_RS19735 or WP_034718108.1.
- Benzamide + Water → benzoate + Ammonium in the cytosol. Acylamide aminohydrolase (EC 3.5.1.4), encoded by BATRMS_RS07060.
- Benzaldehyde cyanohydrin ⇌ Benzaldehyde + hydrogen cyanide in the cytosol. Mandelonitrile benzaldehyde-lyase, encoded by WP_003325673.1.

Genes: BATRMS_RS12330, WP_003327937.1, WP_003327981.1, BATRMS_RS09155, WP_003327819.1, BATRMS_RS19735, WP_034718108.1, BATRMS_RS07060, WP_003325673.1